De Novo Triacylglycerol Biosynthesis TG(15:0/18:4(6Z,9Z,12Z,15Z)/18:3(9Z,12Z,15Z)) (SMP0017504, PW018379)

Organism: Homo sapiens
Category: Metabolic

Summary:
A triglyceride (TG, triacylglycerol, TAG, or triacylglyceride) is an ester derived from glycerol and three fatty acids. Triglycerides are the main constituents of body fat in humans and other animals, as well as vegetable fat. They are also present in the blood to enable the bidirectional transference of adipose fat and blood glucose from the liver, and are a major component of human skin oils. (Wikipedia) De novo biosynthesis of triglycerides is also known as the phosphatidic acid pathway, and it is mainly associated with the liver and adipose tissue. All membrane-localized enzymes are coloured dark green in the image. First, dihydroxyacetone phosphate (or glycerone phosphate) from glycolysis is used by the cytosolic enzyme glycerol-3-phosphate dehydrogenase [NAD(+)] to synthesize sn-glycerol 3-phosphate. Second, the mitochondrial outer membrane enzyme glycerol-3-phosphate acyltransferase esterifies an acyl-group to the sn-1 position of sn-glycerol 3-phosphate to form 1-acyl-sn-glycerol 3-phosphate (lysophosphatidic acid or LPA). The next three steps are localized to the endoplasmic reticulum membrane. The enzyme 1-acyl-sn-glycerol-3-phosphate acyltransferase converts LPA into phosphatidic acid (1,2-diacyl-sn-glycerol 3-phosphate) by esterifying an acyl-group to the sn-2 position of the glycerol backbone. Next, magnesium-dependent phosphatidate phosphatase catalyzes the conversion of phosphatidic acid into diacylglycerol. Last, the enzyme diacylglycerol O-acyltransferase synthesizes triacylglycerol from diacylglycerol and a fatty acyl-CoA.

Reactions and transport:
1. NADH + Dihydroxyacetone phosphate + Hydrogen Ion => NAD + Glycerol 3-phosphate; catalyst: Glycerol-3-phosphate dehydrogenase [NAD(+)], cytoplasmic (GPD1)
2. Pentadecanoyl-CoA + Glycerol 3-phosphate => Coenzyme A + LPA(15:0/0:0); catalyst: Glycerol-3-phosphate acyltransferase 1, mitochondrial (GPAM)
3. LPA(15:0/0:0) + Stearidonoyl-CoA => Coenzyme A + PA(15:0/18:4(6Z,9Z,12Z,15Z)); catalyst: 1-acyl-sn-glycerol-3-phosphate acyltransferase alpha (AGPAT1)
4. Water + PA(15:0/18:4(6Z,9Z,12Z,15Z)) => DG(15:0/18:4(6Z,9Z,12Z,15Z)/0:0) + Phosphate; catalyst: Phosphatidate phosphatase LPIN1 (LPIN1)
5. alpha-Linolenoyl-CoA + DG(15:0/18:4(6Z,9Z,12Z,15Z)/0:0) => Coenzyme A + TG(15:0/18:4(6Z,9Z,12Z,15Z)/18:3(9Z,12Z,15Z)); catalyst: Diacylglycerol O-acyltransferase 1 (DGAT1)

Linked pathways:
Glycolysis via Dihydroxyacetone phosphate

Proteins:
Glycerol-3-phosphate acyltransferase 1, mitochondrial (GPAM, Q9HCL2); Glycerol-3-phosphate dehydrogenase [NAD(+)], cytoplasmic (GPD1, P21695); 1-acyl-sn-glycerol-3-phosphate acyltransferase alpha (AGPAT1, Q99943); Diacylglycerol O-acyltransferase 1 (DGAT1, O75907); Phosphatidate phosphatase LPIN1 (LPIN1, Q14693)

Metabolites:
Coenzyme A; DG(15:0/18:4(6Z,9Z,12Z,15Z)/0:0); Dihydroxyacetone phosphate; Glycerol 3-phosphate; Hydrogen Ion; LPA(15:0/0:0); NAD; NADH; PA(15:0/18:4(6Z,9Z,12Z,15Z)); Pentadecanoyl-CoA; Phosphate; Stearidonoyl-CoA; TG(15:0/18:4(6Z,9Z,12Z,15Z)/18:3(9Z,12Z,15Z)); Water; alpha-Linolenoyl-CoA

References:
PMID 18238778, PMID 21873652, PMID 16214399, PMID 8944226, PMID 24549054, PMID 7772607, PMID 14702039, PMID 17974005